598 (SBRG/Pseudomonas_putida_GEMs): Cofactor and Prosthetic Group Biosynthesis, Queuosine biosynthesis
Organism: an organism or community that the file does not name
9 reactions and 3 genes.
The model file names no subsystems; reactions are grouped by the subsystem or pathway that their identifiers have in BiGG, VMH, KEGG or MetaCyc, so a group may be only a fragment of its pathway.

reaction | equation | compartment | EC | gene rule | PMID
TGTASE1: tRNA guanosine34 transglycosylase trnahis | 7-aminomethyl-7-deazaguanine + TRNA(His) → Guanine + L Histidyl tRNA His preQ1 modified | cytosol | 2.4.2.29 | PP_0833 | -
QUEA1: S adenosylmethioninetRNA ribosyltransferase isomerase trnahis | S-Adenosyl-L-methionine + L Histidyl tRNA His preQ1 modified → Adenine + 2 H+ + L-Methionine + L Histidyl tRNA His epoxyqueuosine34 | cytosol | - | PP_0832 | -
QOR1: epoxyqueuosine reductase trnahis | H+ + NADH + L Histidyl tRNA His epoxyqueuosine34 → H2O + NAD+ + L Histidyl tRNA His queuosine34 | cytosol | - | PP_4900 | -
TGTASE2: tRNA guanosine34 transglycosylase trnatyr | 7-aminomethyl-7-deazaguanine + TRNA(Tyr) → Guanine + TRNA Tyr preQ1 modified | cytosol | 2.4.2.29 | PP_0833 | -
QUEA2: S adenosylmethioninetRNA ribosyltransferase isomerase trnatyr | S-Adenosyl-L-methionine + TRNA Tyr preQ1 modified → Adenine + 2 H+ + L-Methionine + Trnatyr epoxyqueuosine34 | cytosol | - | PP_0832 | -
QOR2: epoxyqueuosine reductase trnatyr | H+ + NADH + Trnatyr epoxyqueuosine34 → H2O + NAD+ + TRNA tyr queuosine34 | cytosol | - | PP_4900 | -
TGTASE3: tRNA guanosine34 transglycosylase trnaasp | 7-aminomethyl-7-deazaguanine + TRNA(Asp) → Guanine + TRNA Asp preQ1 modified | cytosol | 2.4.2.29 | PP_0833 | -
QUEA3: S adenosylmethioninetRNA ribosyltransferase isomerase trnaasp | S-Adenosyl-L-methionine + TRNA Asp preQ1 modified → Adenine + 2 H+ + L-Methionine + Trnaasp epoxyqueuosine34 | cytosol | - | PP_0832 | -
QOR3: epoxyqueuosine reductase trnaasp | H+ + NADH + Trnaasp epoxyqueuosine34 → H2O + NAD+ + TRNA asp queuosine34 | cytosol | - | PP_4900 | -